AGORA 1.03 Lautropia mirabilis ATCC 51599: Cholesterol metabolism
Organism: Lautropia mirabilis ATCC 51599
4 reactions and 5 genes.

1. Dimethylallyltranstransferase (DMATT), EC 2.5.1.1
   Dimethylallyl diphosphate + Isopentenyl diphosphate => Geranyl diphosphate + Diphosphate  (cytosol)
   Genes: unknown gene and g.3587.peg.2042 and unknown gene and g.3587.peg.1754

2. Geranyltranstransferase (GRTT), EC 2.5.1.10
   Geranyl diphosphate + Isopentenyl diphosphate => Farnesyl diphosphate + Diphosphate  (cytosol)
   Genes: (g.3587.peg.1754 and unknown gene and g.3587.peg.2042 and unknown gene) or g.3587.peg.1754

3. Farnesyltranstransferase (FRTT), EC 2.5.1.29
   Farnesyl diphosphate + Isopentenyl diphosphate => 2-trans,6-trans,10-trans-geranylgeranyl diphosphate(3-) + Diphosphate  (cytosol)
   Genes: g.3587.peg.2042 or (g.3587.peg.981 or g.3587.peg.760)

4. Farnesyltranstransferase (Trans, Trans, Cis-Geranylgeranyl Diphosphate-Generating) (FT), EC 2.5.1.-
   Farnesyl diphosphate + Isopentenyl diphosphate => Diphosphate + trans,trans,cis-Geranylgeranyl diphosphate  (cytosol)
   Genes: g.3587.peg.1782

Genes: g.3587.peg.2042, g.3587.peg.1754, g.3587.peg.981, g.3587.peg.760, g.3587.peg.1782